bin17.fa_assembly.RAST.mdl (vicru93/Community-scale-metabolic-modelling-in-AD): Alternate Carbon Metabolism
Organism: an organism or community that the file does not name
7 reactions and 15 genes.
The model file names no subsystems; reactions are grouped by the subsystem or pathway that their identifiers have in BiGG, VMH, KEGG or MetaCyc, so a group may be only a fragment of its pathway.

1. Lactose galactohydrolase, EC 3.2.1.23, 3.2.1.108
   H2O + LACT ⇌ D-Glucose + Galactose  (cytosol)
   Genes: bin17.fa_assembly.RAST.CDS.1175_mRNA and bin17.fa_assembly.RAST.CDS.1175 and bin17.fa_assembly.RAST.CDS.921
   Rhea 28662, 10079; KEGG R06114, R01100; MetaNetX MNXR101000

2. Maltodextrin glucosidase (maltotetraose)
   H2O + Maltotetraose ⇌ D-Glucose + Amylotriose  (cytosol)
   Genes: bin17.fa_assembly.RAST.CDS.1821 and bin17.fa_assembly.RAST.CDS.1821_mRNA
   MetaNetX MNXR142333, MNXR140105

3. Maltodextrin glucosidase (maltoheptaose)
   H2O + Maltoheptaose ⇌ D-Glucose + Maltohexaose  (cytosol)
   Genes: bin17.fa_assembly.RAST.CDS.1821 and bin17.fa_assembly.RAST.CDS.1821_mRNA
   MetaNetX MNXR138618

4. Maltodextrin phosphorylase (maltohexaose)
   Phosphate + Maltohexaose ⇌ Glucose-1-phosphate + Maltopentaose  (cytosol)
   Genes: bin17.fa_assembly.RAST.CDS.1323 and bin17.fa_assembly.RAST.CDS.379_mRNA and bin17.fa_assembly.RAST.CDS.1323_mRNA and bin17.fa_assembly.RAST.CDS.379
   MetaNetX MNXR140397, MNXR138620

5. Maltodextrin phosphorylase (maltopentaose)
   Phosphate + Maltopentaose ⇌ Glucose-1-phosphate + Maltotetraose  (cytosol)
   Genes: bin17.fa_assembly.RAST.CDS.1323 and bin17.fa_assembly.RAST.CDS.379_mRNA and bin17.fa_assembly.RAST.CDS.1323_mRNA and bin17.fa_assembly.RAST.CDS.379
   MetaNetX MNXR138619, MNXR140396

6. Acetyl-CoA:maltose O-acetyltransferase, EC 2.3.1.79
   Acetyl-CoA + Maltose → CoA + Acetyl-maltose  (cytosol)
   Genes: bin17.fa_assembly.RAST.CDS.1392 and bin17.fa_assembly.RAST.CDS.1048 and bin17.fa_assembly.RAST.CDS.1392_mRNA and bin17.fa_assembly.RAST.CDS.1048_mRNA
   Rhea 10459; KEGG R01556, R06251; MetaNetX MNXR101351

7. Glycerone phosphate phosphohydrolase (alkaline optimum), EC 3.1.3.1, 3.1.3.2
   H2O + Glycerone-phosphate → Phosphate + Glycerone  (cytosol)
   Genes: bin17.fa_assembly.RAST.CDS.238_mRNA and bin17.fa_assembly.RAST.CDS.238
   Rhea 51731, 51729; KEGG R01010; MetaNetX MNXR95764